Fatty acid metabolism - Methylomonas sp. LW13
KEGG pathway metl01212
Organism: Methylomonas sp. LW13 (Prokaryotes > Bacteria > other Gammaproteobacteria > Methylomonas)
Genes are placed on KEGG's reference pathway by orthology. The organism may not use every step.
Class: Pathway map

Fatty acid biosynthesis, elongation (module M00083, complete in this genome):
1. Acetyl-[acyl-carrier protein] + Malonyl-[acyl-carrier protein] => Acetoacetyl-[acp]. Acetyl-[acyl-carrier protein] + Malonyl-[acyl-carrier protein] <=> Acetoacetyl-[acp] + CO2 + Acyl-carrier protein (R04355, EC 2.3.1.179, 2.3.1.41). Catalysed by 3-oxoacyl-[acyl-carrier-protein] synthase I: U737_10575, U737_11550, U737_11690; 3-oxoacyl-[acyl-carrier-protein] synthase II: fabF (U737_04970), U737_11565.
2. Acetoacetyl-[acp] => (3R)-3-Hydroxybutanoyl-[acyl-carrier protein]. (3R)-3-Hydroxybutanoyl-[acyl-carrier protein] + NADP+ <=> Acetoacetyl-[acp] + NADPH + H+ (R04533, EC 1.1.1.100). Catalysed by 3-oxoacyl-[acyl-carrier protein] reductase: fabG (U737_07180), fabG (U737_11560), U737_15760.
3. (3R)-3-Hydroxybutanoyl-[acyl-carrier protein] => But-2-enoyl-[acyl-carrier protein]. (3R)-3-Hydroxybutanoyl-[acyl-carrier protein] <=> But-2-enoyl-[acyl-carrier protein] + H2O (R04428, EC 4.2.1.59). Catalysed by 3-hydroxyacyl-[acyl-carrier protein] dehydratase / trans-2-decenoyl-[acyl-carrier protein] isomerase: fabA (U737_10580); 3-hydroxyacyl-[acyl-carrier-protein] dehydratase: fabZ (U737_15550).
4. But-2-enoyl-[acyl-carrier protein] => Butyryl-[acp]. Butyryl-[acp] + NAD+ <=> But-2-enoyl-[acyl-carrier protein] + NADH + H+ (R04429, EC 1.3.1.9). Catalysed by enoyl-[acyl-carrier protein] reductase / trans-2-enoyl-CoA reductase (NAD+): U737_06065.
5. Butyryl-[acp] + Malonyl-[acyl-carrier protein] => 3-Oxohexanoyl-[acp]. Butyryl-[acp] + Malonyl-[acyl-carrier protein] <=> 3-Oxohexanoyl-[acp] + CO2 + Acyl-carrier protein (R04952, EC 2.3.1.179, 2.3.1.41). Catalysed by 3-oxoacyl-[acyl-carrier-protein] synthase I: U737_10575, U737_11550, U737_11690; 3-oxoacyl-[acyl-carrier-protein] synthase II: fabF, U737_11565.
6. 3-Oxohexanoyl-[acp] => (3R)-3-Hydroxyhexanoyl-[acyl-carrier protein]. (3R)-3-Hydroxyhexanoyl-[acyl-carrier protein] + NADP+ <=> 3-Oxohexanoyl-[acp] + NADPH + H+ (R04953, EC 1.1.1.100). Catalysed by 3-oxoacyl-[acyl-carrier protein] reductase: fabG, U737_15760.
7. (3R)-3-Hydroxyhexanoyl-[acyl-carrier protein] => trans-Hex-2-enoyl-[acp]. (3R)-3-Hydroxyhexanoyl-[acyl-carrier protein] <=> trans-Hex-2-enoyl-[acp] + H2O (R04954, EC 4.2.1.59). Catalysed by 3-hydroxyacyl-[acyl-carrier protein] dehydratase / trans-2-decenoyl-[acyl-carrier protein] isomerase: fabA; 3-hydroxyacyl-[acyl-carrier-protein] dehydratase: fabZ.
8. trans-Hex-2-enoyl-[acp] => Hexanoyl-[acp]. Hexanoyl-[acp] + NAD+ <=> trans-Hex-2-enoyl-[acp] + NADH + H+ (R04955, EC 1.3.1.9). Catalysed by enoyl-[acyl-carrier protein] reductase / trans-2-enoyl-CoA reductase (NAD+): U737_06065.
9. Hexanoyl-[acp] + Malonyl-[acyl-carrier protein] => 3-Oxooctanoyl-[acp]. Hexanoyl-[acp] + Malonyl-[acyl-carrier protein] <=> 3-Oxooctanoyl-[acp] + CO2 + Acyl-carrier protein (R04957, EC 2.3.1.179, 2.3.1.41). Catalysed by 3-oxoacyl-[acyl-carrier-protein] synthase I: U737_10575, U737_11550, U737_11690; 3-oxoacyl-[acyl-carrier-protein] synthase II: fabF, U737_11565.
10. 3-Oxooctanoyl-[acp] => (3R)-3-Hydroxyoctanoyl-[acyl-carrier protein]. (3R)-3-Hydroxyoctanoyl-[acyl-carrier protein] + NADP+ <=> 3-Oxooctanoyl-[acp] + NADPH + H+ (R04536, EC 1.1.1.100). Catalysed by 3-oxoacyl-[acyl-carrier protein] reductase: fabG, U737_15760.
11. (3R)-3-Hydroxyoctanoyl-[acyl-carrier protein] => trans-Oct-2-enoyl-[acp]. (3R)-3-Hydroxyoctanoyl-[acyl-carrier protein] <=> trans-Oct-2-enoyl-[acp] + H2O (R04537, EC 4.2.1.59). Catalysed by 3-hydroxyacyl-[acyl-carrier protein] dehydratase / trans-2-decenoyl-[acyl-carrier protein] isomerase: fabA; 3-hydroxyacyl-[acyl-carrier-protein] dehydratase: fabZ.
12. trans-Oct-2-enoyl-[acp] => Octanoyl-[acp]. Octanoyl-[acp] + NAD+ <=> trans-Oct-2-enoyl-[acp] + NADH + H+ (R04958, EC 1.3.1.9). Catalysed by enoyl-[acyl-carrier protein] reductase / trans-2-enoyl-CoA reductase (NAD+): U737_06065.
13. Octanoyl-[acp] + Malonyl-[acyl-carrier protein] => 3-Oxodecanoyl-[acp]. Octanoyl-[acp] + Malonyl-[acyl-carrier protein] <=> 3-Oxodecanoyl-[acp] + CO2 + Acyl-carrier protein (R04960, EC 2.3.1.179, 2.3.1.41). Catalysed by 3-oxoacyl-[acyl-carrier-protein] synthase I: U737_10575, U737_11550, U737_11690; 3-oxoacyl-[acyl-carrier-protein] synthase II: fabF, U737_11565.
14. 3-Oxodecanoyl-[acp] => (3R)-3-Hydroxydecanoyl-[acyl-carrier protein]. (3R)-3-Hydroxydecanoyl-[acyl-carrier protein] + NADP+ <=> 3-Oxodecanoyl-[acp] + NADPH (R04534, EC 1.1.1.100). Catalysed by 3-oxoacyl-[acyl-carrier protein] reductase: fabG, U737_15760.
15. (3R)-3-Hydroxydecanoyl-[acyl-carrier protein] => trans-Dec-2-enoyl-[acp]. (3R)-3-Hydroxydecanoyl-[acyl-carrier protein] <=> trans-Dec-2-enoyl-[acp] + H2O (R04535, EC 4.2.1.59). Catalysed by 3-hydroxyacyl-[acyl-carrier protein] dehydratase / trans-2-decenoyl-[acyl-carrier protein] isomerase: fabA; 3-hydroxyacyl-[acyl-carrier-protein] dehydratase: fabZ.
16. trans-Dec-2-enoyl-[acp] => Decanoyl-[acp]. Decanoyl-[acp] + NAD+ <=> trans-Dec-2-enoyl-[acp] + NADH + H+ (R04961, EC 1.3.1.9). Catalysed by enoyl-[acyl-carrier protein] reductase / trans-2-enoyl-CoA reductase (NAD+): U737_06065.
17. Decanoyl-[acp] + Malonyl-[acyl-carrier protein] => 3-Oxododecanoyl-[acp]. Decanoyl-[acp] + Malonyl-[acyl-carrier protein] <=> 3-Oxododecanoyl-[acp] + CO2 + Acyl-carrier protein (R04963, EC 2.3.1.179, 2.3.1.41). Catalysed by 3-oxoacyl-[acyl-carrier-protein] synthase I: U737_10575, U737_11550, U737_11690; 3-oxoacyl-[acyl-carrier-protein] synthase II: fabF, U737_11565.
18. 3-Oxododecanoyl-[acp] => (3R)-3-Hydroxydodecanoyl-[acyl-carrier protein]. (3R)-3-Hydroxydodecanoyl-[acyl-carrier protein] + NADP+ <=> 3-Oxododecanoyl-[acp] + NADPH + H+ (R04964, EC 1.1.1.100). Catalysed by 3-oxoacyl-[acyl-carrier protein] reductase: fabG, U737_15760.
19. (3R)-3-Hydroxydodecanoyl-[acyl-carrier protein] => trans-Dodec-2-enoyl-[acp]. (3R)-3-Hydroxydodecanoyl-[acyl-carrier protein] <=> trans-Dodec-2-enoyl-[acp] + H2O (R04965, EC 4.2.1.59). Catalysed by 3-hydroxyacyl-[acyl-carrier protein] dehydratase / trans-2-decenoyl-[acyl-carrier protein] isomerase: fabA; 3-hydroxyacyl-[acyl-carrier-protein] dehydratase: fabZ.
20. trans-Dodec-2-enoyl-[acp] => Dodecanoyl-[acyl-carrier protein]. Dodecanoyl-[acyl-carrier protein] + NAD+ <=> trans-Dodec-2-enoyl-[acp] + NADH + H+ (R04724, EC 1.3.1.9). Catalysed by enoyl-[acyl-carrier protein] reductase / trans-2-enoyl-CoA reductase (NAD+): U737_06065.
21. Dodecanoyl-[acyl-carrier protein] + Malonyl-[acyl-carrier protein] => 3-Oxotetradecanoyl-[acp]. Dodecanoyl-[acyl-carrier protein] + Malonyl-[acyl-carrier protein] <=> 3-Oxotetradecanoyl-[acp] + CO2 + Acyl-carrier protein (R04726, EC 2.3.1.179, 2.3.1.41). Catalysed by 3-oxoacyl-[acyl-carrier-protein] synthase I: U737_10575, U737_11550, U737_11690; 3-oxoacyl-[acyl-carrier-protein] synthase II: fabF, U737_11565.
22. 3-Oxotetradecanoyl-[acp] => (3R)-3-Hydroxytetradecanoyl-[acyl-carrier protein]. (3R)-3-Hydroxytetradecanoyl-[acyl-carrier protein] + NADP+ <=> 3-Oxotetradecanoyl-[acp] + NADPH + H+ (R04566, EC 1.1.1.100). Catalysed by 3-oxoacyl-[acyl-carrier protein] reductase: fabG, U737_15760.
23. (3R)-3-Hydroxytetradecanoyl-[acyl-carrier protein] => trans-Tetradec-2-enoyl-[acp]. (3R)-3-Hydroxytetradecanoyl-[acyl-carrier protein] <=> trans-Tetradec-2-enoyl-[acp] + H2O (R04568, EC 4.2.1.59). Catalysed by 3-hydroxyacyl-[acyl-carrier protein] dehydratase / trans-2-decenoyl-[acyl-carrier protein] isomerase: fabA; 3-hydroxyacyl-[acyl-carrier-protein] dehydratase: fabZ.
24. trans-Tetradec-2-enoyl-[acp] => Tetradecanoyl-[acp]. Tetradecanoyl-[acp] + NAD+ <=> trans-Tetradec-2-enoyl-[acp] + NADH + H+ (R04966, EC 1.3.1.9). Catalysed by enoyl-[acyl-carrier protein] reductase / trans-2-enoyl-CoA reductase (NAD+): U737_06065.
25. Tetradecanoyl-[acp] + Malonyl-[acyl-carrier protein] => 3-Oxohexadecanoyl-[acp]. Tetradecanoyl-[acp] + Malonyl-[acyl-carrier protein] <=> 3-Oxohexadecanoyl-[acp] + CO2 + Acyl-carrier protein (R04968, EC 2.3.1.179, 2.3.1.41). Catalysed by 3-oxoacyl-[acyl-carrier-protein] synthase I: U737_10575, U737_11550, U737_11690; 3-oxoacyl-[acyl-carrier-protein] synthase II: fabF, U737_11565.
26. 3-Oxohexadecanoyl-[acp] => (3R)-3-Hydroxypalmitoyl-[acyl-carrier protein]. (3R)-3-Hydroxypalmitoyl-[acyl-carrier protein] + NADP+ <=> 3-Oxohexadecanoyl-[acp] + NADPH + H+ (R04543, EC 1.1.1.100). Catalysed by 3-oxoacyl-[acyl-carrier protein] reductase: fabG, U737_15760.
27. (3R)-3-Hydroxypalmitoyl-[acyl-carrier protein] => trans-Hexadec-2-enoyl-[acp]. (3R)-3-Hydroxypalmitoyl-[acyl-carrier protein] <=> trans-Hexadec-2-enoyl-[acp] + H2O (R04544, EC 4.2.1.59). Catalysed by 3-hydroxyacyl-[acyl-carrier protein] dehydratase / trans-2-decenoyl-[acyl-carrier protein] isomerase: fabA; 3-hydroxyacyl-[acyl-carrier-protein] dehydratase: fabZ.
28. trans-Hexadec-2-enoyl-[acp] => Hexadecanoyl-[acp]. Hexadecanoyl-[acp] + NAD+ <=> trans-Hexadec-2-enoyl-[acp] + NADH + H+ (R04969, EC 1.3.1.9). Catalysed by enoyl-[acyl-carrier protein] reductase / trans-2-enoyl-CoA reductase (NAD+): U737_06065.

Fatty acid biosynthesis, initiation (module M00082, complete in this genome):
1. Acetyl-CoA => Malonyl-CoA. ATP + Acetyl-CoA + HCO3- <=> ADP + Orthophosphate + Malonyl-CoA (R00742, EC 6.4.1.2). Catalysed by acetyl-CoA carboxylase, biotin carboxylase subunit: accC (U737_07420); acetyl-CoA carboxylase carboxyl transferase subunit alpha: accA (U737_05660); acetyl-CoA carboxylase carboxyl transferase subunit beta: U737_12410; acetyl-CoA carboxylase biotin carboxyl carrier protein: U737_07415.
2. Malonyl-CoA => Malonyl-[acyl-carrier protein]. Malonyl-CoA + Acyl-carrier protein <=> CoA + Malonyl-[acyl-carrier protein] (R01626, EC 2.3.1.39). Catalysed by [acyl-carrier-protein] S-malonyltransferase: fabD (U737_07185).
3. From the substrate of step 1: Acetyl-CoA => Acetyl-[acyl-carrier protein]. Reaction R01624. No gene is listed for this step.
4. Acetyl-[acyl-carrier protein] + Malonyl-[acyl-carrier protein] => Acetoacetyl-[acp]. Reaction R04355 (U737_10575, U737_11550, U737_11690, fabF, U737_11565), as in step 1 of module M00083.
Alternative to steps 3-4: Acetyl-CoA + Malonyl-[acyl-carrier protein] => Acetoacetyl-[acp]. Acetyl-CoA + Malonyl-[acyl-carrier protein] <=> Acetoacetyl-[acp] + CoA + CO2 (R10707, EC 2.3.1.180). Catalysed by 3-oxoacyl-[acyl-carrier-protein] synthase III: U737_07190.

Further reactions:
Hexadecanoic acid => Palmitoyl-CoA. ATP + Hexadecanoic acid + CoA <=> AMP + Palmitoyl-CoA + Diphosphate (R01280, EC 6.2.1.3). Catalysed by long-chain-fatty-acid---CoA ligase: U737_18290.
Hexadecanoyl-[acp] => 3-Oxostearoyl-[acp]. Hexadecanoyl-[acp] + Malonyl-[acyl-carrier protein] <=> 3-Oxostearoyl-[acp] + Acyl-carrier protein + CO2 (R07762, EC 2.3.1.179, 2.3.1.41). Catalysed by 3-oxoacyl-[acyl-carrier-protein] synthase I: U737_10575, U737_11550, U737_11690; 3-oxoacyl-[acyl-carrier-protein] synthase II: fabF, U737_11565.
3-Oxostearoyl-[acp] => (3R)-3-Hydroxyoctadecanoyl-[acyl-carrier protein]. 3-Oxostearoyl-[acp] + NADPH + H+ <=> (3R)-3-Hydroxyoctadecanoyl-[acyl-carrier protein] + NADP+ (R07763, EC 1.1.1.100). Catalysed by 3-oxoacyl-[acyl-carrier protein] reductase: fabG, U737_15760.
(3R)-3-Hydroxyoctadecanoyl-[acyl-carrier protein] => (2E)-Octadecenoyl-[acp]. (3R)-3-Hydroxyoctadecanoyl-[acyl-carrier protein] <=> (2E)-Octadecenoyl-[acp] + H2O (R07764, EC 2.3.1.-, 4.2.1.-). Catalysed by 3-hydroxyacyl-[acyl-carrier-protein] dehydratase: fabZ.

Modules complete in this genome:
beta-Oxidation, acyl-CoA synthesis (M00086)
Fatty acid biosynthesis, initiation (M00082)
Fatty acid biosynthesis, elongation (M00083)
